A KEGG organism pathway
Organism: Streptomyces cyaneofuscatus (Prokaryotes > Bacteria > Actinomycetota > Streptomyces) (part 8 of 9)
The steps and any description are KEGG's general ones. This genome's genes are matched to them by orthology.

Further reactions
L-Homocysteine <=> L-Methionine. S-Methyl-L-methionine + L-Homocysteine <=> 2 L-Methionine (R11063, EC 2.1.1.10). Catalysed by homocysteine S-methyltransferase: mmuM (R2B67_06560).
meso-2,6-Diaminoheptanedioate <=> UDP-N-acetylmuramoyl-L-alanyl-gamma-D-glutamyl-meso-2,6-diaminopimelate. ATP + UDP-N-acetylmuramoyl-L-alanyl-D-glutamate + meso-2,6-Diaminoheptanedioate <=> ADP + Orthophosphate + UDP-N-acetylmuramoyl-L-alanyl-gamma-D-glutamyl-meso-2,6-diaminopimelate (R02788, EC 6.3.2.13). Catalysed by UDP-N-acetylmuramoyl-L-alanyl-D-glutamate--2,6-diaminopimelate ligase: R2B67_02600, R2B67_28085.
UDP-N-acetylmuramoyl-L-alanyl-gamma-D-glutamyl-meso-2,6-diaminopimelate <=> UDP-N-acetylmuramoyl-L-alanyl-D-glutamyl-6-carboxy-L-lysyl-D-alanyl-D-alanine. ATP + UDP-N-acetylmuramoyl-L-alanyl-gamma-D-glutamyl-meso-2,6-diaminopimelate + D-Alanyl-D-alanine <=> ADP + Orthophosphate + UDP-N-acetylmuramoyl-L-alanyl-D-glutamyl-6-carboxy-L-lysyl-D-alanyl-D-alanine (R04617, EC 6.3.2.10). Catalysed by UDP-N-acetylmuramoyl-tripeptide--D-alanyl-D-alanine ligase: murF (R2B67_28090).
UDP-N-acetylmuramoyl-L-alanyl-D-glutamyl-6-carboxy-L-lysyl-D-alanyl-D-alanine <=> Undecaprenyl-diphospho-N-acetylmuramoyl-L-alanyl-D-glutamyl-meso-2,6-diaminopimeloyl-D-alanyl-D-alanine. UDP-N-acetylmuramoyl-L-alanyl-D-glutamyl-6-carboxy-L-lysyl-D-alanyl-D-alanine + di-trans,poly-cis-Undecaprenyl phosphate <=> UMP + Undecaprenyl-diphospho-N-acetylmuramoyl-L-alanyl-D-glutamyl-meso-2,6-diaminopimeloyl-D-alanyl-D-alanine (R05630, EC 2.7.8.13). Catalysed by phospho-N-acetylmuramoyl-pentapeptide-transferase: mraY (R2B67_28095).
Undecaprenyl-diphospho-N-acetylmuramoyl-L-alanyl-D-glutamyl-meso-2,6-diaminopimeloyl-D-alanyl-D-alanine <=> Undecaprenyl-diphospho-N-acetylmuramoyl-(N-acetylglucosamine)-L-alanyl-D-glutamyl-meso-2,6-diaminopimeloyl-D-alanyl-D-alanine. Undecaprenyl-diphospho-N-acetylmuramoyl-L-alanyl-D-glutamyl-meso-2,6-diaminopimeloyl-D-alanyl-D-alanine + UDP-N-acetyl-alpha-D-glucosamine <=> Undecaprenyl-diphospho-N-acetylmuramoyl-(N-acetylglucosamine)-L-alanyl-D-glutamyl-meso-2,6-diaminopimeloyl-D-alanyl-D-alanine + UDP (R05032, EC 2.4.1.227). Catalysed by UDP-N-acetylglucosamine--N-acetylmuramyl-(pentapeptide) pyrophosphoryl-undecaprenol N-acetylglucosamine transferase: R2B67_09520, murG (R2B67_28110).
Sucrose <=> D-Glucose + D-Fructose. Sucrose + H2O <=> D-Fructose + D-Glucose (R00801, EC 3.2.1.20). Catalysed by alpha-glucosidase: R2B67_27395, R2B67_31715, R2B67_35365.
UDP-glucose <=> alpha,alpha'-Trehalose 6-phosphate. UDP-glucose + alpha-D-Glucose 6-phosphate <=> UDP + alpha,alpha'-Trehalose 6-phosphate (R02737, EC 2.4.1.15). Catalysed by trehalose 6-phosphate synthase: R2B67_15705.
alpha,alpha'-Trehalose 6-phosphate <=> alpha,alpha-Trehalose. alpha,alpha'-Trehalose 6-phosphate + H2O <=> alpha,alpha-Trehalose + Orthophosphate (R02778, EC 3.1.3.12). Catalysed by trehalose 6-phosphate phosphatase: otsB (R2B67_15710).
Cellulose <=> Cellobiose. Cellulose + H2O <=> Cellulose + Cellobiose (R02886, EC 3.2.1.91). Catalysed by cellulose 1,4-beta-cellobiosidase: R2B67_01135.
Cellobiose <=> D-Glucose. Cellobiose + H2O <=> 2 D-Glucose (R00306, EC 3.2.1.21). Catalysed by beta-glucosidase: R2B67_08690, R2B67_14930, R2B67_26500; beta-glucosidase: R2B67_02565, R2B67_05735, R2B67_08695, R2B67_11205, R2B67_15555, R2B67_23875.
Cellulose <=> Cellodextrin. Cellulose + H2O <=> Cellulose + Cellodextrin (R11307, EC 3.2.1.4). Catalysed by endoglucanase: R2B67_05260, R2B67_09560, R2B67_11360, R2B67_23685.
Cellodextrin <=> Cellobiose. Cellodextrin + (n-2) H2O <=> (n-2) D-Glucose + Cellobiose (R02887, EC 3.2.1.21). Catalysed by beta-glucosidase: R2B67_08690, R2B67_14930, R2B67_26500; beta-glucosidase: R2B67_02565, R2B67_05735, R2B67_08695, R2B67_11205, R2B67_15555, R2B67_23875.
Cellodextrin <=> Cellobiose (R11308, EC 3.2.1.4, 3.2.1.91). Catalysed by endoglucanase: R2B67_05260, R2B67_09560, R2B67_11360, R2B67_23685; cellulose 1,4-beta-cellobiosidase: R2B67_01135.
beta-D-Glucoside <=> D-Glucose. beta-D-Glucoside + H2O <=> D-Glucose + ROH (R03527, EC 3.2.1.21). Catalysed by beta-glucosidase: R2B67_08690, R2B67_14930, R2B67_26500; beta-glucosidase: R2B67_02565, R2B67_05735, R2B67_08695, R2B67_11205, R2B67_15555, R2B67_23875.
D-Glucuronolactone <=> D-Glucarate. D-Glucuronolactone + NAD+ + 2 H2O <=> D-Glucarate + NADH + H+ (R02957, EC 1.2.1.3). Catalysed by aldehyde dehydrogenase (NAD+): R2B67_12420, R2B67_20125, R2B67_20765, R2B67_26860, R2B67_30080, R2B67_31365.
D-Glucarate <=> 5-Dehydro-4-deoxy-D-glucarate. D-Glucarate <=> 5-Dehydro-4-deoxy-D-glucarate + H2O (R02752, EC 4.2.1.40). Catalysed by glucarate dehydratase: R2B67_30210.
D-Glucarate <=> 2-Dehydro-3-deoxy-D-glucarate. D-Glucarate <=> 2-Dehydro-3-deoxy-D-glucarate + H2O (R08056, EC 4.2.1.40). Catalysed by glucarate dehydratase: R2B67_30210.
O-Succinyl-L-homoserine <=> 2-Oxobutanoate. O-Succinyl-L-homoserine + H2O <=> 2-Oxobutanoate + Succinate + Ammonia (R00999, EC 2.5.1.48). Catalysed by cystathionine gamma-synthase: R2B67_12180.
O-Succinyl-L-homoserine <=> L-Homocysteine. O-Succinyl-L-homoserine + Hydrogen sulfide <=> L-Homocysteine + Succinate (R01288, EC 2.5.1.48). Catalysed by cystathionine gamma-synthase: R2B67_12180.
Indole-3-acetaldehyde <=> Indole-3-acetate. Indole-3-acetaldehyde + NAD+ + H2O <=> Indole-3-acetate + NADH + H+ (R02678, EC 1.2.1.3). Catalysed by aldehyde dehydrogenase (NAD+): R2B67_12420, R2B67_20125, R2B67_20765, R2B67_26860, R2B67_30080, R2B67_31365.
(Indol-3-yl)acetamide <=> Indole-3-acetate. (Indol-3-yl)acetamide + H2O <=> Indole-3-acetate + Ammonia (R03096, EC 3.5.1.4). Catalysed by amidase: R2B67_04780, R2B67_16350.
L-Formylkynurenine <=> Formylanthranilate. L-Formylkynurenine + H2O <=> Formylanthranilate + L-Alanine (R03936, EC 3.7.1.3). Catalysed by kynureninase: kynU.
Anthranilate <=> L-Kynurenine. L-Kynurenine + H2O <=> Anthranilate + L-Alanine (R00987, EC 3.7.1.3). Catalysed by kynureninase: kynU.
Anthranilate <=> 3-Hydroxyanthranilate. Anthranilate + FADH2 + Oxygen <=> 3-Hydroxyanthranilate + FAD + H2O (R09517, EC 1.14.14.8). Catalysed by anthranilate 3-monooxygenase (FAD) / 4-hydroxyphenylacetate 3-monooxygenase: R2B67_12015.
2-Aminophenol <=> 2-Aminophenoxazin-3-one. 4 2-Aminophenol + 3 Oxygen <=> 2 2-Aminophenoxazin-3-one + 6 H2O (R00074, EC 1.10.3.4). Catalysed by grixazone synthase / o-aminophenol oxidase: R2B67_21105; o-aminophenol oxidase: R2B67_01230.
3-Hydroxyanthranilate <=> Cinnavalininate. 2 3-Hydroxyanthranilate + 4 Oxygen <=> Cinnavalininate + 2 Superoxide + 2 Hydrogen peroxide + 2 H+ (R02670, EC 1.11.1.21, 1.11.1.6). Catalysed by catalase: R2B67_05190, R2B67_08595, R2B67_10610; catalase-peroxidase: katG.
Nicotinate D-ribonucleotide <=> Nicotinate. Nicotinate D-ribonucleotide + Diphosphate + ADP + Orthophosphate <=> Nicotinate + 5-Phospho-alpha-D-ribose 1-diphosphate + ATP + H2O + H+ (R01724, EC 6.3.4.21). Catalysed by nicotinate phosphoribosyltransferase: R2B67_23215.
Nicotinate <=> Nicotinamide. Nicotinamide + H2O <=> Nicotinate + Ammonia (R01268, EC 3.5.1.19). Catalysed by nicotinamidase/pyrazinamidase: R2B67_23210.
Nicotinate D-ribonucleotide <=> Deamino-NAD+. Deamino-NAD+ + H2O <=> AMP + Nicotinate D-ribonucleotide (R03004, EC 3.6.1.22). Catalysed by NAD+ diphosphatase: nudC (R2B67_10730).
Nicotinate D-ribonucleotide <=> Nicotinate D-ribonucleoside. Nicotinate D-ribonucleotide + H2O <=> Nicotinate D-ribonucleoside + Orthophosphate (R03346, EC 3.1.3.5). Catalysed by 5'-nucleotidase: R2B67_16385; 5'-nucleotidase: R2B67_23670.
Nicotinate D-ribonucleoside <=> Nicotinate. Nicotinate D-ribonucleoside + Orthophosphate <=> Nicotinate + alpha-D-Ribose 1-phosphate + H+ (R02295, EC 2.4.2.1). Catalysed by purine-nucleoside phosphorylase: R2B67_12400.
NAD+ <=> NADP+. ATP + NAD+ <=> ADP + NADP+ (R00104, EC 2.7.1.23). Catalysed by NAD+ kinase: R2B67_29600.
NAD+ <=> Nicotinamide. NAD+ + Histone N6-acetyl-L-lysine + H2O <=> Nicotinamide + Histone-L-lysine + O-Acetyl-ADP-ribose + H+ (R10633, EC 2.3.1.286). Catalysed by NAD-dependent protein deacetylase/lipoamidase: R2B67_04600.
NAD+ <=> Nicotinamide. NAD+ + Protein N6-acetyl-L-lysine + H2O <=> Nicotinamide + Protein lysine + O-Acetyl-ADP-ribose + H+ (R10634, EC 2.3.1.286). Catalysed by NAD-dependent protein deacetylase/lipoamidase: R2B67_04600.
dGDP <=> dGTP. dGTP + Pyruvate <=> dGDP + Phosphoenolpyruvate (R01858, EC 2.7.1.40). Catalysed by pyruvate kinase: pyk.
dGDP <=> dGMP. ATP + dGMP <=> ADP + dGDP (R02090, EC 2.7.4.8). Catalysed by guanylate kinase: gmk.
dCDP <=> dCMP. ATP + dCMP <=> ADP + dCDP (R01665, EC 2.7.4.25). Catalysed by CMP/dCMP kinase: cmk.
Links Enzyme N6-(lipoyl)lysine + 4-Methyl-2-oxopentanoate and [Dihydrolipoyllysine-residue (2-methylpropanoyl)transferase] S-(3-methylbutanoyl)dihydrolipoyllysine. 4-Methyl-2-oxopentanoate + Enzyme N6-(lipoyl)lysine <=> [Dihydrolipoyllysine-residue (2-methylpropanoyl)transferase] S-(3-methylbutanoyl)dihydrolipoyllysine + CO2 (R01702, EC 1.2.4.4). Catalysed by 2-oxoisovalerate dehydrogenase E1 component subunit alpha: pdhA; 2-oxoisovalerate dehydrogenase E1 component subunit beta: R2B67_18250, R2B67_18335.
L-Alanine <=> Pyruvate. L-Alanine + NAD+ + H2O <=> Pyruvate + Ammonia + NADH + H+ (R00396, EC 1.4.1.1). Catalysed by alanine dehydrogenase: ald (R2B67_29695).
L-Alanine <=> L-Aspartate. L-Aspartate <=> L-Alanine + CO2 (R00397, EC 4.1.1.12). Catalysed by aspartate 4-decarboxylase: R2B67_23845.
L-Alanine <=> D-Alanine (R00401, EC 5.1.1.1). Catalysed by alanine racemase: alr (R2B67_13165).
L-Citrulline <=> L-Arginine. L-Arginine + H2O <=> L-Citrulline + Ammonia (R00552, EC 3.5.3.6). Catalysed by arginine deiminase: R2B67_06545.
4-Guanidinobutanamide <=> 4-Guanidinobutanoate. 4-Guanidinobutanamide + H2O <=> 4-Guanidinobutanoate + Ammonia (R03180, EC 3.5.1.4). Catalysed by amidase: R2B67_04780, R2B67_16350.
4-Guanidinobutanoate <=> 4-Aminobutanoate. L-Arginine + 4-Aminobutanoate <=> L-Ornithine + 4-Guanidinobutanoate (R01989, EC 2.1.4.1). Catalysed by glycine amidinotransferase: R2B67_26505.
D-Arginine <=> 5-Guanidino-2-oxopentanoate. D-Arginine + H2O + Oxygen <=> 5-Guanidino-2-oxopentanoate + Ammonia + Hydrogen peroxide (R02923, EC 1.4.3.3). Catalysed by D-amino-acid oxidase: R2B67_03435.
Indole <=> L-Tryptophan. L-Serine + Indole <=> L-Tryptophan + H2O (R00674, EC 4.2.1.20). Catalysed by tryptophan synthase alpha chain: trpA; tryptophan synthase beta chain: trpB; tryptophan synthase beta chain: R2B67_11970.
Pyridoxal phosphate <=> Pyridoxamine phosphate. Pyridoxamine phosphate + H2O + Oxygen <=> Pyridoxal phosphate + Ammonia + Hydrogen peroxide (R00277, EC 1.4.3.5). Catalysed by pyridoxamine 5'-phosphate oxidase: R2B67_14200, pdxH.
D-Gluconic acid <=> 6-Phospho-D-gluconate. ATP + D-Gluconic acid <=> ADP + 6-Phospho-D-gluconate (R01737, EC 2.7.1.12). Catalysed by gluconokinase: R2B67_30260.
O-Phospho-L-serine <=> L-Cysteine. O-Phospho-L-serine + Hydrogen sulfide <=> L-Cysteine + Orthophosphate (R07274, EC 2.5.1.47). Catalysed by cysteine synthase: cysK, R2B67_32020, R2B67_33715.
3-Hydroxy-9,10-secoandrosta-1,3,5(10)-triene-9,17-dione <=> 3,4-Dihydroxy-9,10-secoandrosta-1,3,5(10)-triene-9,17-dione. 3-Hydroxy-9,10-secoandrosta-1,3,5(10)-triene-9,17-dione + Reduced FMN + Oxygen <=> 3,4-Dihydroxy-9,10-secoandrosta-1,3,5(10)-triene-9,17-dione + FMN + H2O (R09819, EC 1.14.14.12). Catalysed by 3-hydroxy-9,10-secoandrosta-1,3,5(10)-triene-9,17-dione monooxygenase reductase component: R2B67_14350.
3-Hydroxy-5,9,17-trioxo-4,5:9,10-disecoandrosta-1(10),2-dien-4-oate <=> 3-[(3aS,4S,7aS)-7a-Methyl-1,5-dioxo-octahydro-1H-inden-4-yl]propanoate. 3-Hydroxy-5,9,17-trioxo-4,5:9,10-disecoandrosta-1(10),2-dien-4-oate + H2O <=> 3-[(3aS,4S,7aS)-7a-Methyl-1,5-dioxo-octahydro-1H-inden-4-yl]propanoate + (2Z,4Z)-2-Hydroxyhexa-2,4-dienoate (R09883, EC 3.7.1.17). Catalysed by 4,5:9,10-diseco-3-hydroxy-5,9,17-trioxoandrosta-1(10),2-diene-4-oate hydrolase: R2B67_01940.
3-[(3aS,4S,7aS)-7a-Methyl-1,5-dioxo-octahydro-1H-inden-4-yl]propanoate <=> 3-[(3aS,4S,7aS)-7a-Methyl-1,5-dioxo-octahydro-1H-inden-4-yl]propanoyl-CoA. ATP + 3-[(3aS,4S,7aS)-7a-Methyl-1,5-dioxo-octahydro-1H-inden-4-yl]propanoate + CoA <=> AMP + Diphosphate + 3-[(3aS,4S,7aS)-7a-Methyl-1,5-dioxo-octahydro-1H-inden-4-yl]propanoyl-CoA (R10769, EC 6.2.1.41). Catalysed by HIP---CoA ligase: R2B67_14140.
Thymine <=> Thymidine. Thymidine + Orthophosphate <=> Thymine + 2-Deoxy-D-ribose 1-phosphate (R01570, EC 2.4.2.4). Catalysed by thymidine phosphorylase: R2B67_12540.
Thymidine <=> dTMP. ATP + Thymidine <=> ADP + dTMP (R01567, EC 2.7.1.21). Catalysed by thymidine kinase: R2B67_07165.
dTTP <=> dTMP. dTTP + H2O <=> dTMP + Diphosphate (R11323, EC 3.6.1.-). Catalysed by nucleoside triphosphate pyrophosphatase: R2B67_12355.
Thymidine <=> dTMP. dTMP + H2O <=> Thymidine + Orthophosphate (R01569, EC 3.1.3.5). Catalysed by 5'-nucleotidase: R2B67_16385; 5'-nucleotidase: R2B67_23670.
7,8-Diaminononanoate <=> 8-Amino-7-(carboxyamino)nonanoate. 7,8-Diaminononanoate + CO2 <=> 8-Amino-7-(carboxyamino)nonanoate (R12933, EC 6.3.3.3). Catalysed by dethiobiotin synthetase: bioD.
3-Hydroxypimeloyl-CoA <=> 3-Oxopimeloyl-CoA. 3-Hydroxypimeloyl-CoA + NAD+ <=> 3-Oxopimeloyl-CoA + NADH + H+ (R05305, EC 1.1.1.35). Catalysed by 3-hydroxyacyl-CoA dehydrogenase / enoyl-CoA hydratase / 3-hydroxybutyryl-CoA epimerase: R2B67_03465.
3-Oxopimeloyl-CoA <=> Glutaryl-CoA. 3-Oxopimeloyl-CoA + CoA <=> Glutaryl-CoA + Acetyl-CoA (R05586, EC 2.3.1.16). Catalysed by acetyl-CoA acyltransferase: R2B67_06075.
Biotin <=> Biotinyl-5'-AMP. ATP + Biotin <=> Diphosphate + Biotinyl-5'-AMP (R01074, EC 6.3.4.15). Catalysed by BirA family transcriptional regulator, biotin operon repressor / biotin---[acetyl-CoA-carboxylase] ligase: R2B67_12335.
Biotinyl-5'-AMP <=> Holo-[carboxylase]. Biotinyl-5'-AMP + Apo-[carboxylase] <=> AMP + Holo-[carboxylase] (R05145, EC 6.3.4.15). Catalysed by BirA family transcriptional regulator, biotin operon repressor / biotin---[acetyl-CoA-carboxylase] ligase: R2B67_12335.
Urea <=> HCO3-. Urea + 2 H2O <=> HCO3- + 2 Ammonia (R13420, EC 3.5.1.5). Catalysed by urease subunit alpha: R2B67_32355, R2B67_32855; urease subunit beta: R2B67_32350; urease subunit gamma: R2B67_32345; urease subunit gamma/beta: ureA (R2B67_32850).
HCO3- <=> CO2. HCO3- + H+ <=> CO2 + H2O (R10092, EC 4.2.1.1). Catalysed by carbonic anhydrase: R2B67_13765, R2B67_28065, R2B67_33835.
ADP-glucose <=> alpha-Maltose 1-phosphate. ADP-glucose + D-Glucose 1-phosphate <=> ADP + alpha-Maltose 1-phosphate (R11530, EC 2.4.1.342). Catalysed by alpha-maltose-1-phosphate synthase: glgA (R2B67_02140).
alpha-Maltose 1-phosphate <=> Amylose. alpha-Maltose 1-phosphate + Amylose(n) <=> Orthophosphate + Amylose(n+2) (R09994, EC 2.4.99.16). Catalysed by starch synthase (maltosyl-transferring): R2B67_09410.
Starch <=> Dextrin. Starch <=> Dextrin + Maltose (R02112, EC 3.2.1.1). Catalysed by alpha-amylase: R2B67_27405; maltose alpha-D-glucosyltransferase / alpha-amylase: treS (R2B67_09415).
Maltodextrin <=> Maltose. Maltodextrin + H2O <=> Maltose (R11262, EC 3.2.1.1). Catalysed by alpha-amylase: R2B67_27405; maltose alpha-D-glucosyltransferase / alpha-amylase: treS.
Maltose <=> D-Glucose. Maltose + H2O <=> 2 D-Glucose (R00028, EC 3.2.1.20). Catalysed by alpha-glucosidase: R2B67_27395, R2B67_31715, R2B67_35365.
Maltose <=> alpha,alpha-Trehalose (R01557, EC 5.4.99.16). Catalysed by maltose alpha-D-glucosyltransferase / alpha-amylase: treS.
Maltose <=> D-Glucose. Amylose + n D-Glucose <=> n Maltose (R05196, EC 2.4.1.25). Catalysed by 4-alpha-glucanotransferase: malQ.
Maltose <=> alpha-Maltose 1-phosphate. ATP + Maltose <=> ADP + alpha-Maltose 1-phosphate (R09945, EC 2.7.1.175). Catalysed by maltokinase: R2B67_09420.
4a-Hydroxytetrahydrobiopterin <=> Dihydrobiopterin. 4a-Hydroxytetrahydrobiopterin <=> Dihydrobiopterin + H2O (R04734, EC 4.2.1.96). Catalysed by 4a-hydroxytetrahydrobiopterin dehydratase: R2B67_04200.
Naringenin <=> Naringenin 7-O-beta-D-glucoside. Naringenin 7-O-beta-D-glucoside + H2O <=> Naringenin + beta-D-Glucose (R13081, EC 3.2.1.21). Catalysed by beta-glucosidase: R2B67_08690, R2B67_14930, R2B67_26500; beta-glucosidase: R2B67_02565, R2B67_05735, R2B67_08695, R2B67_11205, R2B67_15555, R2B67_23875.
L-2,4-Diaminobutanoate <=> 1,3-Diaminopropane. L-2,4-Diaminobutanoate <=> 1,3-Diaminopropane + CO2 (R07650, EC 4.1.1.86). Catalysed by L-2,4-diaminobutyrate decarboxylase: R2B67_04685, R2B67_23980.
Ectoine <=> 5-Hydroxyectoine. Ectoine + 2-Oxoglutarate + Oxygen <=> 5-Hydroxyectoine + Succinate + CO2 (R08050, EC 1.14.11.55). Catalysed by ectoine hydroxylase: thpD (R2B67_29180).
(S)-4-Hydroxymandelonitrile <=> Dhurrin. Dhurrin + H2O <=> (S)-4-Hydroxymandelonitrile + beta-D-Glucose (R10035, EC 3.2.1.21). Catalysed by beta-glucosidase: R2B67_08690, R2B67_14930, R2B67_26500; beta-glucosidase: R2B67_02565, R2B67_05735, R2B67_08695, R2B67_11205, R2B67_15555, R2B67_23875.
Sphinganine 1-phosphate <=> Ethanolamine phosphate. Sphinganine 1-phosphate <=> Ethanolamine phosphate + Hexadecanal (R02464, EC 4.1.2.27). Catalysed by sphinganine-1-phosphate aldolase: R2B67_25070.
Sphinganine <=> Dihydroceramide. Dihydroceramide + H2O <=> Fatty acid + Sphinganine (R06518, EC 3.5.1.23). Catalysed by neutral ceramidase: R2B67_33215.
Phytosphingosine <=> Phytoceramide. Phytoceramide + H2O <=> Fatty acid + Phytosphingosine (R06528, EC 3.5.1.23). Catalysed by neutral ceramidase: R2B67_33215.
N-Acylsphingosine <=> Glucosylceramide. Glucosylceramide + H2O <=> D-Glucose + N-Acylsphingosine (R01498, EC 3.2.1.45). Catalysed by glucosylceramidase: R2B67_35470.
Reduced FMN <=> FMN. Reduced FMN + NADP+ <=> FMN + NADPH + H+ (R05706, EC 1.5.1.38). Catalysed by FMN reductase: ssuE, R2B67_18520.
Reduced FMN <=> Prenylated FMNH2. Dimethylallyl phosphate + Reduced FMN <=> Prenylated FMNH2 + Orthophosphate (R11225, EC 2.5.1.129). Catalysed by flavin prenyltransferase: R2B67_20790.
S-(Hydroxymethyl)glutathione <=> S-Formylglutathione. S-(Hydroxymethyl)glutathione + NAD+ <=> S-Formylglutathione + NADH + H+ (R06983, EC 1.1.1.284). Catalysed by S-(hydroxymethyl)glutathione dehydrogenase / alcohol dehydrogenase: R2B67_26970, R2B67_30085.
(GalNAc)2 (GlcA)1 (S)2 <=> DWA-2. G12336 + H2O <=> DWA-2 + N-Acetylgalactosamine 4-sulfate (R07825, EC 3.2.1.35). Catalysed by hyaluronoglucosaminidase: R2B67_24990.
D-Galacturonate <=> D-Galactaro-1,5-lactone. D-Galacturonate + NAD+ <=> D-Galactaro-1,5-lactone + NADH + H+ (R10841, EC 1.1.1.203). Catalysed by uronate dehydrogenase: R2B67_20930.
dTDP-3-amino-2,3,6-trideoxy-C-methyl-D-erythro-hexopyranos-4-ulose <=> dTDP-L-4-oxovancosamine (R06628, EC 5.1.3.-). Catalysed by 5-epimerase: R2B67_24665, rfbC.
5-Oxoproline <=> L-Glutamate. ATP + 5-Oxoproline + 2 H2O <=> ADP + Orthophosphate + L-Glutamate (R00251, EC 3.5.2.9). Catalysed by 5-oxoprolinase (ATP-hydrolysing): R2B67_31645; 5-oxoprolinase (ATP-hydrolysing) subunit A: R2B67_15370.
Propanoate <=> Propanoyl-CoA. ATP + Propanoate + CoA <=> ADP + Orthophosphate + Propanoyl-CoA (R00920, EC 6.2.1.13). Catalysed by acetate---CoA ligase (ADP-forming): R2B67_14325.
Propanoate <=> Propanoyl-CoA. ATP + Propanoate + CoA <=> AMP + Diphosphate + Propanoyl-CoA (R00925, EC 6.2.1.1). Catalysed by acetyl-CoA synthetase: R2B67_05225, acs.
Propanoate <=> Propanoyl phosphate. ATP + Propanoate <=> ADP + Propanoyl phosphate (R01353, EC 2.7.2.1). Catalysed by acetate kinase: R2B67_09470.
D-Tagatose 6-phosphate <=> D-Tagatose 1,6-bisphosphate. D-Tagatose 6-phosphate + ATP <=> D-Tagatose 1,6-bisphosphate + ADP (R03236, EC 2.7.1.11). Catalysed by ATP-dependent phosphofructokinase / diphosphate-dependent phosphofructokinase: R2B67_09460, R2B67_32400.
myo-Inositol 4-phosphate <=> myo-Inositol. myo-Inositol 4-phosphate + H2O <=> myo-Inositol + Orthophosphate (R01186, EC 3.1.3.25). Catalysed by myo-inositol-1(or 4)-monophosphatase: R2B67_05830, R2B67_07125, R2B67_21150.
Glycerone <=> Glycerone phosphate. Phosphoenolpyruvate + Glycerone <=> Pyruvate + Glycerone phosphate (R01012, EC 2.7.1.121). Catalysed by phosphoenolpyruvate---glycerone phosphotransferase subunit DhaK: R2B67_23620, dhaK (R2B67_34340); phosphoenolpyruvate---glycerone phosphotransferase subunit DhaL: R2B67_23615, dhaL (R2B67_34335); phosphoenolpyruvate---glycerone phosphotransferase subunit DhaM: R2B67_34330.
Agmatine <=> N-Carbamoylputrescine. Agmatine + H2O <=> N-Carbamoylputrescine + Ammonia (R01416, EC 3.5.3.12). Catalysed by agmatine deiminase: R2B67_08740, R2B67_32830, R2B67_32860, R2B67_32890.
N-Carbamoylputrescine <=> Putrescine. N-Carbamoylputrescine + H2O <=> Putrescine + CO2 + Ammonia (R01152, EC 3.5.1.53). Catalysed by N-carbamoylputrescine amidase: R2B67_12030, R2B67_18860.
4-Aminobutyraldehyde <=> 4-Aminobutanoate. 4-Aminobutyraldehyde + NADP+ + H2O <=> 4-Aminobutanoate + NADPH + H+ (R01986, EC 1.2.1.3). Catalysed by aldehyde dehydrogenase (NAD+): R2B67_12420, R2B67_20125, R2B67_20765, R2B67_26860, R2B67_30080, R2B67_31365.
4-Aminobutyraldehyde <=> 4-Aminobutanoate. 4-Aminobutyraldehyde + NAD+ + H2O <=> 4-Aminobutanoate + NADH + H+ (R02549, EC 1.2.1.3). Catalysed by aldehyde dehydrogenase (NAD+): R2B67_12420, R2B67_20125, R2B67_20765, R2B67_26860, R2B67_30080, R2B67_31365.
Putrescine <=> N-Acetylputrescine. Acetyl-CoA + Putrescine <=> CoA + N-Acetylputrescine (R01154, EC 2.3.1.57). Catalysed by diamine N-acetyltransferase: R2B67_21680, R2B67_30170.
3,4-Dihydroxymandelaldehyde <=> 3,4-Dihydroxyphenylethyleneglycol. 3,4-Dihydroxyphenylethyleneglycol + NAD+ <=> 3,4-Dihydroxymandelaldehyde + NADH + H+ (R04880, EC 1.1.1.1). Catalysed by S-(hydroxymethyl)glutathione dehydrogenase / alcohol dehydrogenase: R2B67_26970, R2B67_30085; alcohol dehydrogenase, propanol-preferring: R2B67_34315.
Creatinine <=> Creatine. Creatinine + H2O <=> Creatine (R01884, EC 3.5.2.10). Catalysed by creatinine amidohydrolase: R2B67_34790.
Creatinine <=> N-Methylhydantoin. Creatinine + H2O <=> N-Methylhydantoin + Ammonia (R02922, EC 3.5.4.21). Catalysed by cytosine/creatinine deaminase: R2B67_13620.
L-Glutamate 5-semialdehyde <=> L-Glutamate. L-Glutamate 5-semialdehyde + NAD+ + H2O <=> L-Glutamate + NADH + H+ (R00245, EC 1.2.1.88). Catalysed by 1-pyrroline-5-carboxylate dehydrogenase: pruA.
sn-Glycerol 3-phosphate <=> Glycerol. sn-Glycerol 3-phosphate + H2O <=> Glycerol + Orthophosphate (R00841, EC 3.1.3.21). Catalysed by glycerol-1-phosphatase: R2B67_29575.
sn-Glycerol 3-phosphate <=> Glycerone phosphate. sn-Glycerol 3-phosphate + NAD+ <=> Glycerone phosphate + NADH + H+ (R00842, EC 1.1.1.94). Catalysed by glycerol-3-phosphate dehydrogenase (NAD(P)+): R2B67_08365.
sn-Glycerol 3-phosphate <=> Glycerone phosphate. sn-Glycerol 3-phosphate + NADP+ <=> Glycerone phosphate + NADPH + H+ (R00844, EC 1.1.1.94). Catalysed by glycerol-3-phosphate dehydrogenase (NAD(P)+): R2B67_08365.
sn-Glycerol 3-phosphate <=> Glycerol. ATP + Glycerol <=> ADP + sn-Glycerol 3-phosphate (R00847, EC 2.7.1.30). Catalysed by glycerol kinase: glpK (R2B67_30375).
sn-Glycerol 3-phosphate <=> Glycerone phosphate. sn-Glycerol 3-phosphate + FAD <=> Glycerone phosphate + FADH2 (R00848, EC 1.1.5.3). Catalysed by glycerol-3-phosphate dehydrogenase: R2B67_13020, R2B67_30370.
Acylglycerone phosphate <=> O-Alkylglycerone phosphate. Acylglycerone phosphate + Long-chain alcohol <=> O-Alkylglycerone phosphate + Long-chain acid anion (R04311, EC 2.5.1.26). Catalysed by alkyldihydroxyacetonephosphate synthase: R2B67_35460.
1,2-Diacyl-sn-glycerol <=> Phosphatidate. ATP + 1,2-Diacyl-sn-glycerol <=> ADP + Phosphatidate (R02240, EC 2.7.1.107). Catalysed by diacylglycerol kinase (ATP): R2B67_30520.
N-Acetyl-D-glucosamine 6-phosphate <=> D-Glucosamine 6-phosphate. N-Acetyl-D-glucosamine 6-phosphate + H2O <=> D-Glucosamine 6-phosphate + Acetate (R02059, EC 3.5.1.25). Catalysed by N-acetylglucosamine-6-phosphate deacetylase: nagA (R2B67_15730).
N-Acetyl-D-glucosamine 6-phosphate <=> N-Acetylmuramic acid 6-phosphate. (R)-Lactate + N-Acetyl-D-glucosamine 6-phosphate <=> N-Acetylmuramic acid 6-phosphate + H2O (R08555, EC 4.2.1.126). Catalysed by N-acetylmuramic acid 6-phosphate etherase: murQ (R2B67_15470).
cis-4-Hydroxy-D-proline <=> 1-Pyrroline-4-hydroxy-2-carboxylate. cis-4-Hydroxy-D-proline + Oxygen <=> 1-Pyrroline-4-hydroxy-2-carboxylate + Hydrogen peroxide (R04221, EC 1.4.3.3). Catalysed by D-amino-acid oxidase: R2B67_03435.
3-(Methylthio)propanoate <=> 1,2-Dihydroxy-5-(methylthio)pent-1-en-3-one. 1,2-Dihydroxy-5-(methylthio)pent-1-en-3-one + Oxygen <=> 3-(Methylthio)propanoate + Formate + CO (R07363, EC 1.13.11.53). Catalysed by 1,2-dihydroxy-3-keto-5-methylthiopentene dioxygenase: R2B67_06275.
1-Aminocyclopropane-1-carboxylate <=> 2-Oxobutanoate. 1-Aminocyclopropane-1-carboxylate + H2O <=> 2-Oxobutanoate + Ammonia (R00997, EC 3.5.99.7). Catalysed by 1-aminocyclopropane-1-carboxylate deaminase: R2B67_10315.
Globotriaosylceramide <=> Globoside. H2O + Globoside <=> N-Acetyl-D-galactosamine + Globotriaosylceramide (R05963, EC 3.2.1.52). Catalysed by hexosaminidase: R2B67_05170, R2B67_12655, R2B67_23050, R2B67_23960.
GM3 <=> GM2. GM2 + H2O <=> GM3 + N-Acetyl-D-galactosamine (R06004, EC 3.2.1.52). Catalysed by hexosaminidase: R2B67_05170, R2B67_12655, R2B67_23050, R2B67_23960.
CDP-diacylglycerol <=> Phosphatidylglycerophosphate. CDP-diacylglycerol + sn-Glycerol 3-phosphate <=> CMP + Phosphatidylglycerophosphate (R01801, EC 2.7.8.5). Catalysed by CDP-diacylglycerol---glycerol-3-phosphate 3-phosphatidyltransferase: pgsA (R2B67_07625), R2B67_31070.
CDP-diacylglycerol + Phosphatidylglycerol <=> Cardiolipin. Phosphatidylglycerol + CDP-diacylglycerol <=> Cardiolipin + CMP (R02030, EC 2.7.8.41). Catalysed by cardiolipin synthase (CMP-forming): R2B67_31755.
Cardiolipin <=> Phosphatidylglycerol. 2 Phosphatidylglycerol <=> Cardiolipin + Glycerol (R07390, EC 2.7.8.-). Catalysed by cardiolipin synthase A/B: R2B67_03530, R2B67_20640.
D-Glucose 6-phosphate <=> D-Glucose. ATP + D-Glucose <=> ADP + D-Glucose 6-phosphate (R00299, EC 2.7.1.2). Catalysed by glucokinase: R2B67_04930, R2B67_15725, R2B67_27890, R2B67_33625.
D-Glucose 6-phosphate <=> D-Fructose 6-phosphate (R00771, EC 5.3.1.9). Catalysed by glucose-6-phosphate isomerase: pgi.
D-Glucose 6-phosphate <=> 1D-myo-Inositol 3-phosphate (R07324, EC 5.5.1.4). Catalysed by myo-inositol-1-phosphate synthase: R2B67_04095, R2B67_17820.
D-Ornithine <=> 5-Amino-2-oxopentanoic acid. D-Ornithine + H2O + Oxygen <=> 5-Amino-2-oxopentanoic acid + Ammonia + Hydrogen peroxide (R02457, EC 1.4.3.3). Catalysed by D-amino-acid oxidase: R2B67_03435.
D-Ornithine <=> D-Arginine. D-Arginine + H2O <=> D-Ornithine + Urea (R02458, EC 3.5.3.10). Catalysed by guanidinobutyrase / D-arginase: speB (R2B67_24260).
Lactosylceramide sulfate <=> Gangliotriaosylceramide-II3 sulfate. Gangliotriaosylceramide-II3 sulfate + H2O <=> Lactosylceramide sulfate + N-Acetyl-D-galactosamine (R12963, EC 3.2.1.52). Catalysed by hexosaminidase: R2B67_05170, R2B67_12655, R2B67_23050, R2B67_23960.
Glutathione <=> Cys-Gly. Glutathione + H2O <=> Cys-Gly + L-Glutamate (R00494, EC 3.4.19.13). Catalysed by gamma-glutamyltranspeptidase / glutathione hydrolase: ggt (R2B67_04850).
Cys-Gly <=> Glycine + L-Cysteine. Cys-Gly + H2O <=> L-Cysteine + Glycine (R00899, EC 3.4.11.1, 3.4.11.2). Catalysed by leucyl aminopeptidase: R2B67_27635; aminopeptidase N: pepN (R2B67_25025), pepN (R2B67_25050), pepN (R2B67_28545).
Glutathione <=> (5-L-Glutamyl)-L-amino acid. Glutathione + L-Amino acid <=> Cys-Gly + (5-L-Glutamyl)-L-amino acid (R01262, EC 2.3.2.2). Catalysed by gamma-glutamyltranspeptidase / glutathione hydrolase: ggt.
R-S-Glutathione <=> R-S-Cysteinylglycine. R-S-Glutathione + H2O <=> R-S-Cysteinylglycine + L-Glutamate (R03916, EC 2.3.2.2). Catalysed by gamma-glutamyltranspeptidase / glutathione hydrolase: ggt.
R-S-Cysteinylglycine <=> S-Substituted L-cysteine. R-S-Cysteinylglycine + H2O <=> S-Substituted L-cysteine + Glycine (R04951, EC 3.4.11.1, 3.4.11.2). Catalysed by leucyl aminopeptidase: R2B67_27635; aminopeptidase N: pepN.
Glutathione disulfide <=> Glutathione. Hydrogen peroxide + 2 Glutathione <=> Glutathione disulfide + 2 H2O (R00274, EC 1.11.1.9). Catalysed by glutathione peroxidase: R2B67_32430.
L-Fuculose 1-phosphate <=> Glycerone phosphate. L-Fuculose 1-phosphate <=> Glycerone phosphate + (S)-Lactaldehyde (R02262, EC 4.1.2.17). Catalysed by L-fuculose-phosphate aldolase: R2B67_06280, R2B67_29260.
Nitroalkane <=> Nitrite. Ethylnitronate + Oxygen + Reduced FMN <=> Acetaldehyde + Nitrite + FMN + H2O (R00025, EC 1.13.12.16). Catalysed by nitronate monooxygenase: R2B67_25560.
Peptide <=> L-Proline. Peptide + H2O <=> L-Proline + Peptide (R00135, EC 3.4.11.5). Catalysed by proline iminopeptidase: pip (R2B67_15125).
4-Hydroxy-2-oxoglutarate <=> Glyoxylate. 4-Hydroxy-2-oxoglutarate <=> Pyruvate + Glyoxylate (R00470, EC 4.1.3.42). Catalysed by 2-dehydro-3-deoxyphosphogluconate aldolase / (4S)-4-hydroxy-2-oxoglutarate aldolase: eda.
L-Asparagine <=> L-Aspartate. ATP + L-Aspartate + L-Glutamine + H2O <=> AMP + Diphosphate + L-Asparagine + L-Glutamate (R00578, EC 6.3.5.4). Catalysed by asparagine synthase (glutamine-hydrolysing): asnB (R2B67_04355), R2B67_15665, R2B67_27320, asnB (R2B67_33995).
ITP <=> IMP. ITP + H2O <=> IMP + Diphosphate (R00720, EC 3.6.1.66). Catalysed by XTP/dITP diphosphohydrolase: rdgB.
ITP <=> IDP. ATP + IDP <=> ADP + ITP (R00722, EC 2.7.4.6). Catalysed by nucleoside-diphosphate kinase: ndk.
Ethanol <=> Acetaldehyde. Ethanol + NADP+ <=> Acetaldehyde + NADPH + H+ (R00746, EC 1.1.1.2). Catalysed by alcohol dehydrogenase (NADP+): R2B67_35440.

Name of this pathway: Metabolic pathways - Streptomyces cyaneofuscatus
KEGG pathway scye01100
